Sulfur relay system - Variovorax sp. YR566
KEGG pathway vay04122
Organism: Variovorax sp. YR566 (Prokaryotes > Bacteria > Betaproteobacteria > Variovorax)
The steps and any description are KEGG's general ones. This genome's genes are matched to them by orthology.
Only part of this genome's gene assignments is listed here.
Class: Genetic Information Processing > Folding, sorting and degradation

Genes
* ACTG4X_14680: IscS subfamily cysteine desulfurase [K04487; EC 2.8.1.7]
